One subsystem of KBase model GCF_000400955.1, a genome-scale metabolic model of Spiroplasma syrphidicola EA-1: 13 reactions and 4 genes.
The model file names no subsystems; reactions are grouped by the subsystem or pathway that their identifiers have in BiGG, VMH, KEGG or MetaCyc, so a group may be only a fragment of its pathway.

1. CoA:apo-[acyl-carrier-protein] pantetheinephosphotransferase, EC 2.7.8.-, 2.7.8.7
   CoA + apo-ACP ⇌ Adenosine 3-5-bisphosphate + ACP  (cytosol)
   Genes: SSYRP_RS03320

2. acyl carrier protein synthase, mitochondrial
   Adenosine 3-5-bisphosphate + 2 H+ + Phosphopantetheine → H2O + CoA  (cytosol)

3. 2,3-Dihydroxy-3-methylbutanoate:NADP+ oxidoreductase (isomerizing), EC 1.1.1.86
   NADPH + H+ + ALCTT → NADP + 2,3-Dihydroxy-isovalerate  (cytosol)

4. 2,3-Dihydroxy-3-methylbutanoate hydro-lyase, EC 4.2.1.9
   2,3-Dihydroxy-isovalerate → H2O + 3-Methyl-2-oxobutanoate  (cytosol)

5. 5,10-Methylenetetrahydrofolate:3-methyl-2-oxobutanoate hydroxymethyltransferase, EC 2.1.2.11
   H2O + 3-Methyl-2-oxobutanoate + 5-10-Methylenetetrahydrofolate → Tetrahydrofolate + 2-Dehydropantoate  (cytosol)

6. (R)-Pantoate:NADP+ 2-oxidoreductase, EC 1.1.1.169
   NADPH + H+ + 2-Dehydropantoate → NADP + Pantoate  (cytosol)

7. Pantothenate amidohydrolase, EC 3.5.1.22
   beta-Alanine + Pantoate → H2O + PAN  (cytosol)

8. ATP:pantothenate 4'-phosphotransferase, EC 2.7.1.33
   ATP + PAN ⇌ ADP + H+ + 4-phosphopantothenate  (cytosol)
   Genes: SSYRP_RS03095

9. (R)-4'-Phosphopantothenate:L-cysteine ligase, EC 6.3.2.5
   CTP + L-Cysteine + 4-phosphopantothenate → PPi + CMP + 2 H+ + (R)-4'-Phosphopantothenoyl-L-cysteine  (cytosol)
   Genes: SSYRP_RS03100

10. N-[(R)-4'-Phosphopantothenoyl]-L-cysteine carboxy-lyase, EC 4.1.1.36
   H+ + (R)-4'-Phosphopantothenoyl-L-cysteine → CO2 + Phosphopantetheine  (cytosol)
   Genes: SSYRP_RS03100

11. ATP:pantetheine-4'-phosphate adenylyltransferase, EC 2.7.7.3
   ATP + Phosphopantetheine ⇌ PPi + Dephospho-CoA  (cytosol)
   Genes: SSYRP_RS00995

12. ATP:dephospho-CoA 3'-phosphotransferase, EC 2.7.1.24
   ATP + Dephospho-CoA → ADP + CoA + H+  (cytosol)

13. (R)-4'-Phosphopantothenate:L-cysteine ligase, EC 6.3.2.5, 6.3.2.51
   ATP + L-Cysteine + 4-phosphopantothenate → PPi + AMP + 2 H+ + (R)-4'-Phosphopantothenoyl-L-cysteine  (cytosol)
   Genes: SSYRP_RS03100

Genes: SSYRP_RS03100, SSYRP_RS00995, SSYRP_RS03320, SSYRP_RS03095

Subsystem: Pantothenate and CoA biosynthesis